Zeatin biosynthesis in Helicobacter pylori GAM119Bi
Subsystem of AGORA2 Helicobacter pylori GAM119Bi, a genome-scale metabolic model of Helicobacter pylori GAM119Bi, version 2.01. It holds 3 reactions and 3 genes.
Reactions are grouped by the subsystem they have in other AGORA2 strains.

1. 2-Isopentenyl-diphosphate:ATP delta2-isopentenyltransferase
   ATP + Dimethylallyl diphosphate + H+ <-> Isopentenyladenosine-5-triphosphate + Diphosphate  (cytoplasm)
   Genes: HMPREF1400_RS03955 or WP_001936608.1

2. O-Acetyl-L-serine acetate-lyase (adding N6-substituted adenine)
   O-Acetyl-L-serine + trans-Zeatin <-> Acetate + H+ + Lupinate  (cytoplasm)
   Genes: WP_001936532.1

3. 2-Isopentenyl-diphosphate:ADP delta2-isopentenyltransferase
   ADP + Dimethylallyl diphosphate + H+ <-> Isopnetenyladenosine-5-diphosphate + Diphosphate  (cytoplasm)
   Genes: WP_001936608.1 or HMPREF1400_RS03955